One subsystem of Gut microbiome atlas model msp_0562, a genome-scale metabolic model of Enorma massiliensis (metagenomic species pangenome msp_0562): 14 reactions.
The model file names no subsystems; reactions are grouped by the subsystem or pathway that their identifiers have in BiGG, VMH, KEGG or MetaCyc, so a group may be only a fragment of its pathway.

1. UDP-N-acetylmuramoyl-L-alanyl-D-glutamate:L-lysine ligase, EC 6.3.2.7
   ATP + L-Lysine + UDP-N-acetylmuramoyl-L-alanyl-D-glutamate => ADP + Phosphate + H+ + UDP-N-acetylmuramoyl-L-alanyl-D-glutamyl-L-lysine  (cytosol)

2. UDP-N-acetylmuramoyl-L-alanyl-D-glutamyl-L-lysine:alanyl-D-alanine, EC 6.3.2.10
   ATP + Ala-Ala + UDP-N-acetylmuramoyl-L-alanyl-D-glutamyl-L-lysine => ADP + Phosphate + H+ + UDP-N-acetylmuramoyl-L-alanyl-D-glutamyl-L-lysyl-D-alanyl-D-alanine  (cytosol)

3. UDP-N-acetylmuramoyl-L-alanyl-D-glutamate:L-lysine ligase, EC 6.3.2.7
   ATP + L-Lysine + UDP-N-acetylmuramoyl-L-alanyl-D-glutamate => ADP + Phosphate + H+ + UDP-N-acetylmuramoyl-L-alanyl-gamma-D-glutamyl-L-lysine  (cytosol)

4. UDP-N-acetylmuramoyl-L-alanyl-D-glutamyl-L-lysine:alanyl-D-alanine, EC 6.3.2.10
   ATP + Ala-Ala + UDP-N-acetylmuramoyl-L-alanyl-gamma-D-glutamyl-L-lysine => ADP + Phosphate + H+ + UDPMurAc(oyl-L-Ala-D-gamma-Glu-L-Lys-D-Ala-D-Ala)  (cytosol)

5. UDPMurAc(oyl-L-Ala-D-gamma-Glu-L-Lys-D-Ala-D-Ala):undecaprenyl-, EC 2.7.8.13
   Undecaprenylphosphate + UDPMurAc(oyl-L-Ala-D-gamma-Glu-L-Lys-D-Ala-D-Ala) <=> UMP + MurAc(oyl-L-Ala-D-gamma-Glu-L-Lys-D-Ala-D-Ala)-diphospho- undecaprenol  (cytosol)

6. UDPMurAc(oyl-L-Ala-D-gamma-Glu-L-Lys-D-Ala-D-Ala):undecaprenyl-, EC 2.7.8.13
   Undecaprenylphosphate + UDP-N-acetylmuramoyl-L-alanyl-D-glutamyl-6-carboxy-L-lysyl-D-alanyl- D-alanine <=> UMP + Undecaprenyl-diphospho-N-acetylmuramoyl-L-alanyl-D-glutamyl-meso-2-6-diaminopimeloyl-D-alanyl-D-alanine  (cytosol)

7. UDP-N-acetylglucosamine-N-acetylmuramyl-(pentapeptide)pyrophosphoryl-undecaprenol N-acetylglucosamine transferase, EC 2.4.1.227
   UDP-N-acetylglucosamine + Undecaprenyl-diphospho-N-acetylmuramoyl-L-alanyl-D-glutamyl-meso-2-6-diaminopimeloyl-D-alanyl-D-alanine <=> UDP + Undecaprenyl-diphospho-N-acetylmuramoyl--N-acetylglucosamine-L-ala-D-glu-meso-2-6-diaminopimeloyl-D-ala-D-ala  (cytosol)

8. UDP-N-acetylglucosamine-N-acetylmuramyl-(pentapeptide)pyrophosphoryl-undecaprenol N-acetylglucosamine transferase, EC 2.4.1.227
   UDP-N-acetylglucosamine + MurAc(oyl-L-Ala-D-gamma-Glu-L-Lys-D-Ala-D-Ala)-diphospho- undecaprenol <=> UDP + Undecaprenyl-diphospho-N-acetylmuramoyl-(N-acetylglucosamine)-L-alanyl-gamma-D-glutamyl-L-lysyl-D-alanyl-D-alanine  (cytosol)

9. Undecaprenyl-diphospho-N-acetylmuramoyl-(N-acetylglucosamine)-, EC 6.3.1.2
   ATP + NH3 + Undecaprenyl-diphospho-N-acetylmuramoyl-(N-acetylglucosamine)-L-alanyl-gamma-D-glutamyl-L-lysyl-D-alanyl-D-alanine => ADP + Phosphate + H+ + Undecaprenyl-diphospho-N-acetylmuramoyl-(N-acetylglucosamine)-L-alanyl-D-isoglutaminyl-L-lysyl-D-alanyl-D-alanine  (cytosol)

10. glycyl-tRNA:undecaprenyl-diphospho-N-acetylmuramoyl-(N-acetylglucosamine)-L-alanyl-D-isoglutaminyl-L-lysyl-D-alanyl-D-alanine N6-glycyltransferase, EC 2.3.2.-
   Undecaprenyl-diphospho-N-acetylmuramoyl-(N-acetylglucosamine)-L-alanyl-D-isoglutaminyl-L-lysyl-D-alanyl-D-alanine + Glycyl-tRNA(Gly) <=> tRNA(Gly) + Und-PP-MurNAc-(GlcNAc)-L-Ala-D-isoglutaminyl-L-Lys-(Gly)-D-Ala-D-Ala  (cytosol)

11. L-alanyl-tRNA:undecaprenyl-diphospho-N-acetylmuramoyl-(N-acetylglucosamine)-L-alanyl-gamma-D-glutamyl-L-lysyl-D-alanyl-D-alanine N6-alanyltransferase, EC 2.3.2.10
   Undecaprenyl-diphospho-N-acetylmuramoyl-(N-acetylglucosamine)-L-alanyl-gamma-D-glutamyl-L-lysyl-D-alanyl-D-alanine + L-Alanyl-tRNA <=> tRNA(Ala) + Undecaprenyl-diphospho-N-acetylmuramoyl-(N-acetylglucosamine)-L-alanyl-gamma-D-glutamyl-L-lysyl-(L-alanyl)-D-alanyl-D-alanine  (cytosol)

12. L-alanyl-tRNA:undecaprenyl-diphospho-N-acetylmuramoyl-(N-acetylglucosamine)-L-alanyl-gamma-D-glutamyl-L-lysyl-(L-alanyl)-D-alanyl-D-alanine alanyltransferase, EC 2.3.2.-
   L-Alanyl-tRNA + Undecaprenyl-diphospho-N-acetylmuramoyl-(N-acetylglucosamine)-L-alanyl-gamma-D-glutamyl-L-lysyl-(L-alanyl)-D-alanyl-D-alanine <=> tRNA(Ala) + Undecaprenyl-diphospho-N-acetylmuramoyl-(N-acetylglucosamine)-L-alanyl-gamma-D-glutamyl-L-lysyl-(L-alanyl-L-alanyl)-D-alanyl-D-alanine  (cytosol)

13. ATP:undecaprenol phosphotransferase, EC 2.7.1.66
   ATP + Undecaprenol => ADP + Undecaprenylphosphate  (cytosol)

14. Undecaprenyl-diphosphate phosphohydrolase, EC 3.6.1.27
   H2O + Bactoprenyl diphosphate => Phosphate + H+ + Undecaprenylphosphate  (cytosol)

Subsystem: Peptidoglycan biosynthesis